Gut microbiome atlas model msp_0736c: Lipopolysaccharide biosynthesis
Organism: Bacteroides sp. An322 & UBA1451 (metagenomic species pangenome msp_0736c)
12 reactions.
The model file names no subsystems; reactions are grouped by the subsystem or pathway that their identifiers have in BiGG, VMH, KEGG or MetaCyc, so a group may be only a fragment of its pathway.

reaction | equation | compartment | EC | gene rule | PMID
rxn02331: 2-Dehydro-3-deoxy-D-octonate-8-phosphate | H2O + Phosphoenolpyruvate + D-Arabinose5-phosphate → Phosphate + H+ + 3-Deoxy-D-manno-octulosonate8-phosphate | cytosol | 2.5.1.55, 4.1.2.16 | - | -
rxn02404: 3-Deoxy-D-manno-octulosonate-8-phosphate 8-phosphohydrolase | H2O + 3-Deoxy-D-manno-octulosonate8-phosphate → Phosphate + H+ + KDO | cytosol | 3.1.3.45 | - | -
rxn02405: CTP:3-deoxy-D-manno-octulosonate cytidylyltransferase | CTP + KDO → PPi + CMP-KDO | cytosol | 2.7.7.38 | - | -
rxn03182: 3-deoxy-D-manno-octulosonic acid transferase | CMP-KDO + Lipid IV(A) ⇌ CMP + KDO-lipid IV(A) | cytosol | 2.-.-.- | - | -
rxn03439: 3-deoxy-D-manno-octulosonic acid transferase | CMP-KDO + KDO-lipid IV(A) ⇌ CMP + kdo2-lipid iva | cytosol | 2.-.-.- | - | -
rxn06865: Endotoxin Synthesis (lauroyl transferase) | kdo2-lipid iva + Dodecanoyl-ACP → Lauroyl-KDO2-lipid IV(A) + ACP | cytosol | 2.3.1.- | - | -
rxn03916: D-glycero-D-manno-hepose 1-phosphate adenyltransferase | ATP + D-Glycero-D-manno-heptose1-phosphate ⇌ PPi + ADP-D-glycero-D-manno-heptose | cytosol | 2.7.-.-, 2.7.7.- | - | -
rxn06723: UDP-3-O-(3-hydroxymyristoyl)glucosamine acyltransferase | UDP-3-O-(beta-hydroxymyristoyl)-D-glucosamine + HMA → H+ + UDP-2,3-bis(3-hydroxytetradecanoyl)glucosamine + ACP | cytosol | 2.3.1.- | - | -
rxn03130: UDP-2,3-bis(3-hydroxytetradecanoyl)glucosamine diphosphatase | H2O + UDP-2,3-bis(3-hydroxytetradecanoyl)glucosamine → UMP + Lipid X | cytosol | 3.6.1.- | - | -
rxn03159: UDP-2,3-bis(3-hydroxytetradecanoyl)-beta-D-glucosamine:2,3-bis-(3- | UDP-2,3-bis(3-hydroxytetradecanoyl)glucosamine + Lipid X ⇌ UDP + Lipid A disaccharide | cytosol | 2.4.1.182 | - | -
rxn03181: ATP:2,3,2',3'-tetrakis(3-hydroxytetradecanoyl)-D-glucosaminyl-beta- | ATP + Lipid A disaccharide → ADP + Lipid IV(A) | cytosol | 2.7.1.130 | - | -
rxn06729: (R)-3-Hydroxytetradecanoly-[acyl-carrier-protein]:UDP-N-acetyl- | UDP-N-acetylglucosamine + HMA → UDP-3-O-(beta-hydroxymyristoyl)-N-acetylglucosamine + ACP | cytosol | 2.3.1.129 | - | -